Cardiolipin Biosynthesis CL(i-12:0/18:0/25:0/a-25:0) (SMP0239963)

Organism: Homo sapiens
Category: Metabolite Pathway / Metabolic

Description
Cardiolipin (CL) is an important component of the inner mitochondrial membrane where it constitutes about 20% of the total lipid composition. It is essential for the optimal function of numerous enzymes that are involved in mitochondrial energy metabolism (Wikipedia). Cardiolipin biosynthesis occurs mainly in the mitochondria, but there also exists an alternative synthesis route for CDP-diacylglycerol that takes place in the endoplasmic reticulum. This second route may supplement this pathway. All membrane-localized enzymes are coloured dark green in the image. First, dihydroxyacetone phosphate (or glycerone phosphate) from glycolysis is used by the cytosolic enzyme glycerol-3-phosphate dehydrogenase [NAD(+)] to synthesize sn-glycerol 3-phosphate. Second, the mitochondrial outer membrane enzyme glycerol-3-phosphate acyltransferase esterifies an acyl-group to the sn-1 position of sn-glycerol 3-phosphate to form 1-acyl-sn-glycerol 3-phosphate (lysophosphatidic acid or LPA). Third, the enzyme 1-acyl-sn-glycerol-3-phosphate acyltransferase converts LPA into phosphatidic acid (PA or 1,2-diacyl-sn-glycerol 3-phosphate) by esterifying an acyl-group to the sn-2 position of the glycerol backbone. PA is then transferred to the inner mitochondrial membrane to continue cardiolipin synthesis. Fourth, magnesium-dependent phosphatidate cytidylyltransferase catalyzes the conversion of PA into CDP-diacylglycerol. Fifth, CDP-diacylglycerol--glycerol-3-phosphate 3-phosphatidyltransferase synthesizes phosphatidylglycerophosphate (PGP). Sixth, phosphatidylglycerophosphatase and protein-tyrosine phosphatase dephosphorylates PGP to form phosphatidylglycerol (PG). Last, cardiolipin synthase catalyzes the synthesis of cardiolipin by transferring a phosphatidyl group from a second CDP-diacylglycerol to PG. It requires a divalent metal cation cofactor.

Proteins
Glycerol-3-phosphate dehydrogenase [NAD(+)], cytoplasmic (GPD1, P21695); 1-Acyl-sn-glycerol-3-phosphate acyltransferase epsilon (AGPAT5, Q9NUQ2); Phosphatidate cytidylyltransferase 2 (CDS2, O95674); CDP-diacylglycerol--glycerol-3-phosphate 3-phosphatidyltransferase, mitochondrial (PGS1, Q32NB8); Phosphatidylglycerophosphatase and protein-tyrosine phosphatase 1 (PTPMT1, Q8WUK0); Cardiolipin synthase (CRLS1, Q9UJA2); Glycerol-3-phosphate acyltransferase

Genes in the diagram
GPAM

Metabolites
Coenzyme A; Cytidine monophosphate; Cytidine triphosphate; Dihydroxyacetone phosphate; Glycerol 3-phosphate; Hydrogen Ion; Isododecanoyl-CoA; LysoPA(i-12:0/0:0); NAD; NADH; PG(16:0/16:0); Phosphate; Pyrophosphate; Stearoyl-CoA; Water

Reactions among these elements
1. Dihydroxyacetone phosphate + NADH => Glycerol 3-phosphate + NAD; catalysed by Glycerol-3-phosphate dehydrogenase [NAD(+)], cytoplasmic (GPD1)
2. Isododecanoyl-CoA + Glycerol 3-phosphate => Coenzyme A + LysoPA(i-12:0/0:0); catalysed by Glycerol-3-phosphate acyltransferase (GPAM)

References
PMID 16678169, PMID 21173190, PMID 22409430, PMID 16460752, PMID 24549054, PMID 7772607, PMID 14702039, PMID 17974005